# Cardiolipin Biosynthesis CL(18:0/22:5(7Z,10Z,13Z,16Z,19Z)/22:6(4Z,7Z,10Z,13Z,16Z,19Z)/22:6(4Z,7Z,10Z,13Z,16Z,19Z)) (SMP0028379, PW029256)

Organism: Homo sapiens
Category: Metabolic

## Reactions
1. NADH + Dihydroxyacetone phosphate + Hydrogen Ion => NAD + Glycerol 3-phosphate; catalyst: Glycerol-3-phosphate dehydrogenase [NAD(+)], cytoplasmic (GPD1)
2. Stearoyl-CoA + Glycerol 3-phosphate => Coenzyme A + LPA(18:0/0:0); catalyst: Glycerol-3-phosphate acyltransferase 1, mitochondrial (GPAM)
3. Clupanodonoyl-CoA + LPA(18:0/0:0) => Coenzyme A + PA(18:0/22:5(7Z,10Z,13Z,16Z,19Z)); catalyst: 1-acyl-sn-glycerol-3-phosphate acyltransferase epsilon (AGPAT5)
4. PA(18:0/22:5(7Z,10Z,13Z,16Z,19Z)) + Cytidine triphosphate => CDP-DG(18:0/22:5(7Z,10Z,13Z,16Z,19Z)) + Pyrophosphate; catalyst: Phosphatidate cytidylyltransferase 2 (CDS2); EC 2.7.7.41
5. CDP-DG(18:0/22:5(7Z,10Z,13Z,16Z,19Z)) + Glycerol 3-phosphate => Cytidine monophosphate + PGP(18:0/22:5(7Z,10Z,13Z,16Z,19Z)); catalyst: CDP-diacylglycerol--glycerol-3-phosphate 3-phosphatidyltransferase, mitochondrial (PGS1); EC 2.7.8.5
6. Water + PGP(18:0/22:5(7Z,10Z,13Z,16Z,19Z)) => PG(18:0/22:5(7Z,10Z,13Z,16Z,19Z)) + Phosphate; catalyst: Phosphatidylglycerophosphatase and protein-tyrosine phosphatase 1 (PTPMT1)
7. PG(18:0/22:5(7Z,10Z,13Z,16Z,19Z)) + CDP-DG(22:6(4Z,7Z,10Z,13Z,16Z,19Z)/22:6(4Z,7Z,10Z,13Z,16Z,19Z)) => Cytidine monophosphate + CL(18:0/22:5(7Z,10Z,13Z,16Z,19Z)/22:6(4Z,7Z,10Z,13Z,16Z,19Z)/22:6(4Z,7Z,10Z,13Z,16Z,19Z)); catalyst: Cardiolipin synthase (CRLS1)

## Linked pathways
Glycolysis via Dihydroxyacetone phosphate

## Proteins
Phosphatidate cytidylyltransferase 2 (CDS2, O95674); Cardiolipin synthase (CRLS1, Q9UJA2); CDP-diacylglycerol--glycerol-3-phosphate 3-phosphatidyltransferase, mitochondrial (PGS1, Q32NB8); Glycerol-3-phosphate acyltransferase 1, mitochondrial (GPAM, Q9HCL2); Glycerol-3-phosphate dehydrogenase [NAD(+)], cytoplasmic (GPD1, P21695); Phosphatidylglycerophosphatase and protein-tyrosine phosphatase 1 (PTPMT1, Q8WUK0); 1-acyl-sn-glycerol-3-phosphate acyltransferase epsilon (AGPAT5, Q9NUQ2)

## Metabolites
CDP-DG(18:0/22:5(7Z,10Z,13Z,16Z,19Z)); CDP-DG(22:6(4Z,7Z,10Z,13Z,16Z,19Z)/22:6(4Z,7Z,10Z,13Z,16Z,19Z)); CL(18:0/22:5(7Z,10Z,13Z,16Z,19Z)/22:6(4Z,7Z,10Z,13Z,16Z,19Z)/22:6(4Z,7Z,10Z,13Z,16Z,19Z)); Clupanodonoyl-CoA; Coenzyme A; Cytidine monophosphate; Cytidine triphosphate; Dihydroxyacetone phosphate; Glycerol 3-phosphate; Hydrogen Ion; LPA(18:0/0:0); NAD; NADH; PA(18:0/22:5(7Z,10Z,13Z,16Z,19Z)); PG(18:0/22:5(7Z,10Z,13Z,16Z,19Z)); PGP(18:0/22:5(7Z,10Z,13Z,16Z,19Z)); Phosphate; Pyrophosphate; Stearoyl-CoA; Water

## Summary
Cardiolipin (CL) is an important component of the inner mitochondrial membrane where it constitutes about 20% of the total lipid composition. It is essential for the optimal function of numerous enzymes that are involved in mitochondrial energy metabolism. (Wikipedia) Cardiolipin biosynthesis occurs mainly in the mitochondria, but there also exists an alternative synthesis route for CDP-diacylglycerol that takes place in the endoplasmic reticulum. This second route may supplement this pathway. All membrane-localized enzymes are coloured dark green in the image. First, dihydroxyacetone phosphate (or glycerone phosphate) from glycolysis is used by the cytosolic enzyme glycerol-3-phosphate dehydrogenase [NAD(+)] to synthesize sn-glycerol 3-phosphate. Second, the mitochondrial outer membrane enzyme glycerol-3-phosphate acyltransferase esterifies an acyl-group to the sn-1 position of sn-glycerol 3-phosphate to form 1-acyl-sn-glycerol 3-phosphate (lysophosphatidic acid or LPA). Third, the enzyme 1-acyl-sn-glycerol-3-phosphate acyltransferase converts LPA into phosphatidic acid (PA or 1,2-diacyl-sn-glycerol 3-phosphate) by esterifying an acyl-group to the sn-2 position of the glycerol backbone. PA is then transferred to the inner mitochondrial membrane to continue cardiolipin synthesis. Fourth, magnesium-dependent phosphatidate cytidylyltransferase catalyzes the conversion of PA into CDP-diacylglycerol. Fifth, CDP-diacylglycerol--glycerol-3-phosphate 3-phosphatidyltransferase synthesizes phosphatidylglycerophosphate (PGP). Sixth, phosphatidylglycerophosphatase and protein-tyrosine phosphatase dephosphorylates PGP to form phosphatidylglycerol (PG). Last, cardiolipin synthase catalyzes the synthesis of cardiolipin by transferring a phosphatidyl group from a second CDP-diacylglycerol to PG. It requires a divalent metal cation cofactor.

## References
PMID 16678169, PMID 21173190, PMID 22409430, PMID 18238778, PMID 16460752, PMID 24549054, PMID 7772607, PMID 14702039, PMID 17974005